Peptidoglycan biosynthesis in Pelosinus fermentans JBW45
Subsystem of KBase model GCF_000271665.2, a genome-scale metabolic model of Pelosinus fermentans JBW45. It holds 5 reactions and 3 genes.
The model file names no subsystems; reactions are grouped by the subsystem or pathway that their identifiers have in BiGG, VMH, KEGG or MetaCyc, so a group may be only a fragment of its pathway.

reaction | equation | compartment | EC | gene rule | PMID
Undecaprenyl-diphosphate phosphohydrolase | H2O + Bactoprenyl diphosphate → Phosphate + 2 H+ + Undecaprenylphosphate | cytosol | 3.6.1.27 | JBW_RS19300 | -
UDPMurAc(oyl-L-Ala-D-gamma-Glu-L-Lys-D-Ala-D-Ala):undecaprenyl-phosphate phospho-N-acetylmuramoyl-pentapeptide-transferase | Undecaprenylphosphate + UDPMurAc(oyl-L-Ala-D-gamma-Glu-L-Lys-D-Ala-D-Ala) ⇌ UMP + MurAc(oyl-L-Ala-D-gamma-Glu-L-Lys-D-Ala-D-Ala)-diphospho- undecaprenol | cytosol | 2.7.8.13 | JBW_RS10085 | -
UDP-N-acetylmuramoyl-L-alanyl-gamma-D-glutamyl-meso-2,6-diaminopimeloyl-D-alanyl-D-alanine:undecaprenyl-phosphate phospho-N-acetylmuramoyl-pentapeptide-transferase | Undecaprenylphosphate + UDP-N-acetylmuramoyl-L-alanyl-D-glutamyl-6-carboxy-L-lysyl-D-alanyl- D-alanine ⇌ UMP + Undecaprenyl-diphospho-N-acetylmuramoyl-L-alanyl-D-glutamyl-meso-2-6-diaminopimeloyl-D-alanyl-D-alanine | cytosol | 2.7.8.13 | JBW_RS10085 | -
UDP-N-acetyl-D-glucosamine:undecaprenyl-diphospho-N-acetylmuramoyl-L-alanyl-gamma-D-glutamyl-meso-2,6-diaminopimeloyl-D-alanyl-D-alanine 4-beta-N-acetylglucosaminlytransferase | UDP-N-acetylglucosamine + Undecaprenyl-diphospho-N-acetylmuramoyl-L-alanyl-D-glutamyl-meso-2-6-diaminopimeloyl-D-alanyl-D-alanine ⇌ UDP + Undecaprenyl-diphospho-N-acetylmuramoyl--N-acetylglucosamine-L-ala-D-glu-meso-2-6-diaminopimeloyl-D-ala-D-ala | cytosol | 2.4.1.227 | JBW_RS10100 | -
UDP-N-acetyl-D-glucosamine:N-acetyl-alpha-D-muramyl(oyl-L-Ala-gamma-D-Glu-L-Lys-D-Ala-D-Ala)-diphosphoundecaprenol 4-beta-N-acetylglucosaminlytransferase | UDP-N-acetylglucosamine + MurAc(oyl-L-Ala-D-gamma-Glu-L-Lys-D-Ala-D-Ala)-diphospho- undecaprenol ⇌ UDP + Undecaprenyl-diphospho-N-acetylmuramoyl-(N-acetylglucosamine)-L-alanyl-gamma-D-glutamyl-L-lysyl-D-alanyl-D-alanine | cytosol | 2.4.1.227 | JBW_RS10100 | -

Genes: JBW_RS10100, JBW_RS10085, JBW_RS19300